One subsystem of 1391726.3 (emmamglass/Bacterial_Pathogens_GENRE_Database), a genome-scale metabolic model of Helicobacter pylori 26695-1: 48 reactions and 51 genes.
The model file names no subsystems; reactions are grouped by the subsystem or pathway that their identifiers have in BiGG, VMH, KEGG or MetaCyc, so a group may be only a fragment of its pathway.
Gene identifiers with a prefix, such as alw:FOB21_15250, appear to be sequence matches in KEGG and can belong to other species.

1. R09982
   (2Z)-3-aminoprop-2-enoate -> (2Z)-3-aminoprop-2-eneperoxoic acid  (cytosol)
   Genes: alw:FOB21_15250

2. CARBPSYN-RXN, EC 6.3.5.5
   L-Glutamine + H2O + 2 ATP + H2CO3 -> L-Glutamate + Carbamoylphosphate + 2 ADP + Phosphate + 2 H+  (cytosol)
   Genes: hpy:HP1237 or hpy:HP0919 or haxi:HAALTHF_04080n

3. ASPCARBTRANS-RXN, EC 2.1.3.2
   L-Aspartate + Carbamoylphosphate -> Phosphate + H+ + N-Carbamoyl-L-aspartate  (cytosol)
   Genes: hpy:HP1084

4. Dihydroorotase, EC 3.5.2.3
   N-Carbamoyl-L-aspartate + H+ <-> S-Dihydroorotate + H2O  (cytosol)
   Genes: hpy:HP0581 or hpy:HP0266

5. (S)-dihydroorotate:quinone oxidoreductase, EC 1.3.5.2
   Chinone + S-Dihydroorotate <-> Orotate + Quinol  (cytosol)
   Genes: hpy:HP1011

6. OPRT, EC 2.4.2.10
   PPi + H+ + Orotidylic acid <-> PRPP + Orotate  (cytosol)
   Genes: hpy:HP1257

7. Polyribonucleotide:Phosphate Uridylyltransferase, EC 2.7.7.8
   Phosphate -> UDP  (cytosol)
   Genes: hpy:HP1213

8. Polyribonucleotide:Phosphate Cytidylyltransferase, EC 2.7.7.8
   Phosphate -> CDP  (cytosol)
   Genes: hpy:HP1213

9. 2'-Deoxycytidine diphosphate:oxidized-thioredoxin 2'-oxidoreductase, EC 1.17.4.1
   CDP + trdrd <-> dCDP + H2O + trdox  (cytosol)
   Genes: hpy:HP0680 or hpy:HP0364

10. Dcdp Phosphotransferase, EC 2.7.4.6
   ATP + dCDP <-> ADP + dCTP  (cytosol)
   Genes: hpy:HP0198

11. Dctp Deaminase, EC 3.5.4.13
   H2O + H+ + dCTP <-> dUTP + NH3  (cytosol)
   Genes: heo:C694_01890

12. Dutp Pyrophosphatase, EC 3.6.1.19, 3.6.1.23
   H2O + dUTP -> PPi + 2 H+ + dUMP  (cytosol)
   Genes: hpy:HP0865 or hhm:BN341_17700

13. 5'-Nucleotidase (Dump), EC 3.1.3.5
   dUMP + H2O -> Deoxyuridine + Phosphate  (cytosol)
   Genes: hsd:SD1D_2073 or hpy:HP0930 or tnr:Thena_1171

14. Deoxycytidine aminohydrolase, EC 3.5.4.14, 3.5.4.5
   H2O + H+ + Deoxycytidine <-> NH3 + Deoxyuridine  (cytosol)
   Genes: dau:Daud_2046

15. deoxyuridine:orthophosphate 2-deoxy-D-ribosyltransferase, EC 2.4.2.1, 2.4.2.23, 2.4.2.3
   Phosphate + Deoxyuridine <-> Uracil + deoxyribose-1-phosphate  (cytosol)
   Genes: grl:LPB144_01320 or hpy:HP1178

16. 5,10-Methylenetetrahydrofolate,Nadph:Dump C-Methyltransferase, EC 2.1.1.148
   5-10-Methylenetetrahydrofolate + dUMP + FADH2 <-> FAD + Tetrahydrofolate + dTMP  (cytosol)
   Genes: heo:C694_07940

17. 5'-nucleotidase (dTMP), EC 3.1.3.35, 3.1.3.5
   dTMP + H2O -> Thymidine + Phosphate  (cytosol)
   Genes: hsd:SD1D_2073 or hpy:HP0930 or tnr:Thena_1171

18. Thymidylate Kinase, EC 2.7.4.12, 2.7.4.13, 2.7.4.9
   ATP + H+ + dTMP <-> ADP + dTDP  (cytosol)
   Genes: hpy:HP1474

19. Dtdp Phosphotransferase, EC 2.7.4.6
   dTDP + ATP <-> ADP + TTP  (cytosol)
   Genes: hpy:HP0198

20. ATP:dUMP phosphotransferase, EC 2.7.4.4, 2.7.4.9
   ATP + H+ + dUMP <-> ADP + dUDP  (cytosol)
   Genes: hpy:HP1474

21. 2'-Deoxyuridine 5'-diphosphate:oxidized-thioredoxin, EC 1.17.4.1
   UDP + trdrd <-> dUDP + H2O + trdox  (cytosol)
   Genes: hpy:HP0680 or hpy:HP0364

22. Dudp Phosphotransferase, EC 2.7.4.6
   ATP + dUDP <-> ADP + dUTP  (cytosol)
   Genes: hpy:HP0198

23. Thioredoxin Reductase (Nadph), EC 1.6.4.5, 1.8.1.9
   trdox + NADPH + H+ <-> trdrd + NADP  (cytosol)
   Genes: hpy:HP1164 or tsh:Tsac_0928 or mhad:B586_16720 or hpy:HP0825

24. ATP:CDP phosphotransferase, EC 2.7.4.6
   ATP + CDP <-> ADP + CTP  (cytosol)
   Genes: hpy:HP0198

25. CTP aminohydrolase, EC 3.5.4.13
   H2O + CTP + H+ <-> NH3 + UTP  (cytosol)
   Genes: heo:C694_01890

26. CTP synthase, EC 6.3.4.2
   H2O + ATP + L-Glutamine + UTP -> ADP + Phosphate + L-Glutamate + CTP + 2 H+  (cytosol)
   Genes: hpy:HP0349 or hhm:BN341_18130

27. Utp:Ammonia Ligase (Adp-Forming), EC 6.3.4.2
   ATP + NH3 + UTP -> ADP + Phosphate + CTP + 2 H+  (cytosol)
   Genes: hpy:HP0349 or hhm:BN341_18130

28. ATP:UDP phosphotransferase, EC 2.7.4.6
   ATP + UDP <-> ADP + UTP  (cytosol)
   Genes: hpy:HP0198

29. Deoxycytidine Triphosphate:Dna Deoxynucleotidyltransferase (Dna-Directed), EC 2.7.7.7
   PPi -> dCTP  (cytosol)
   Genes: hpy:HP1247 or ncn:BZZ01_21415 or hpy:HP0500 or rgn:RGna_12450 or heo:C694_07160 or hpy:HP1231 or got:AXE85_05415 or hpy:HP0717 or rub:GBA63_16850 or hpy:HP1022 or hpy:HP1460 or hpy:HP1470

30. Deoxythymidine Triphosphate:Dna Deoxynucleotidyltransferase (Dna-Directed), EC 2.7.7.7
   PPi -> TTP  (cytosol)
   Genes: hpy:HP1247 or ncn:BZZ01_21415 or hpy:HP0500 or rgn:RGna_12450 or heo:C694_07160 or hpy:HP1231 or got:AXE85_05415 or hpy:HP0717 or rub:GBA63_16850 or hpy:HP1022 or hpy:HP1460 or hpy:HP1470

31. 5'-Nucleotidase (Dcmp), EC 3.1.3.-, 3.1.3.5
   dCMP + H2O -> Deoxycytidine + Phosphate  (cytosol)
   Genes: hsd:SD1D_2073 or hpy:HP0930 or tnr:Thena_1171

32. Cytidine-5'-Monophosphate Phosphohydrolase, EC 3.1.3.5, 3.1.3.91
   H2O + CMP -> Cytidine + Phosphate  (cytosol)
   Genes: hpy:HP0930 or tnr:Thena_1171

33. Cytidine Deaminase, EC 3.5.4.5
   H2O + H+ + Cytidine <-> NH3 + Uridine  (cytosol)
   Genes: dau:Daud_2046

34. 3-Hydroxypropionate:Nadp+ Oxidoreductase, EC 1.1.1.-, 1.1.1.298
   Hydracrylic acid + NADP <-> 3-Oxopropanoate + NADPH + H+  (cytosol)
   Genes: heo:C694_01810

35. UTP:RNA uridylyltransferase, EC 2.7.7.48, 2.7.7.52, 2.7.7.6
   PPi -> UTP  (cytosol)
   Genes: hpy:HP1198 or heo:C694_03985 or hpy:HP1293

36. Ctp:Rna Cytidylyltransferase (Dna-Directed), EC 2.7.7.48, 2.7.7.6
   PPi -> CTP  (cytosol)
   Genes: hpy:HP1198 or heo:C694_03985 or hpy:HP1293

37. 2',3'-Cyclic UMP 3'-nucleotidohydrolase, EC 3.1.4.16
   2',3'-Cyclic UMP + H2O <-> 3'-UMP + H+  (cytosol)
   Genes: hpy:HP0104

38. 3'-nucleotidase (3'-UMP), EC 3.1.3.6
   H2O + 3'-UMP -> Phosphate + Uridine  (cytosol)
   Genes: hpy:HP0104

39. 2',3'-Cyclic CMP 3'-nucleotidohydrolase, EC 3.1.4.16
   2',3'-Cyclic CMP + H2O <-> 3'-CMP + H+  (cytosol)
   Genes: hpy:HP0104

40. 3'-nucleotidase (3'-cMP), EC 3.1.3.6
   H2O + 3'-CMP -> Phosphate + Cytidine  (cytosol)
   Genes: hpy:HP0104

41. ODCase, EC 4.1.1.23
   Orotidylic acid + H+ -> CO2 + UMP  (cytosol)
   Genes: hpy:HP0005

42. Rxnqt-4150, EC 3.1.3.5
   UMP + H2O -> Uridine + Phosphate  (cytosol)
   Genes: hpy:HP0930 or tnr:Thena_1171

43. Ump Kinase, EC 2.7.4.14, 2.7.4.22, 2.7.4.4
   ATP + H+ + UMP <-> ADP + UDP  (cytosol)
   Genes: hpy:HP0777

44. Atp:2'-Deoxy-5-Hydroxymethylcytidine-5'-Diphosphate Phosphotransferase, EC 2.7.4.6
   2'-Deoxy-5-hydroxymethylcytidine-5'-diphosphate + ATP <-> 2'-Deoxy-5-hydroxymethylcytidine-5'-triphosphate + ADP  (cytosol)
   Genes: hpy:HP0198

45. Beta-ureidopropionase, EC 3.5.1.6
   3-Ureidopropanoate + H2O + 2 H+ -> CO2 + NH3 + beta-Alanine  (cytosol)
   Genes: sulc:CVO_06135

46. 3-Ureidoisobutyrate amidohydrolase, EC 3.5.1.6
   3-Ureidoisobutyrate + H2O + 2 H+ -> L-3-Amino-isobutyrate + CO2 + NH3  (cytosol)
   Genes: sulc:CVO_06135

47. 5-Methylcytosine aminohydrolase, EC 3.5.4.1
   5-Methylcytosine + H2O + H+ <-> Thymine + NH3  (cytosol)
   Genes: loki:Lokiarch_40350

48. Cytosine aminohydrolase, EC 3.5.4.1
   Cytosine + H2O + H+ -> NH3 + Uracil  (cytosol)
   Genes: loki:Lokiarch_40350

Subsystem: Pyrimidine metabolism